A KEGG organism pathway
Organism: Listeria monocytogenes SLCC2479 (serotype 3c) (Prokaryotes > Bacteria > Bacilli > Listeria)
Derived from the reference map by orthology, which does not show that the pathway is active here.

Reaction sequence 1
1) beta-D-Glucose 6-phosphate => D-Glucono-1,5-lactone 6-phosphate. beta-D-Glucose 6-phosphate + NADP+ <=> D-Glucono-1,5-lactone 6-phosphate + NADPH + H+ (R02736, EC 1.1.1.363, 1.1.1.49). Catalysed by glucose-6-phosphate 1-dehydrogenase: zwf (LMOSLCC2479_2041). Alternatively: beta-D-Glucose 6-phosphate + NAD+ <=> D-Glucono-1,5-lactone 6-phosphate + NADH + H+ (R10907, EC 1.1.1.363). Catalysed by glucose-6-phosphate 1-dehydrogenase: zwf.
2) D-Glucono-1,5-lactone 6-phosphate => 6-Phospho-D-gluconate. D-Glucono-1,5-lactone 6-phosphate + H2O <=> 6-Phospho-D-gluconate (R02035, EC 3.1.1.31). Catalysed by 6-phosphogluconolactonase: LMOSLCC2479_0565.
3) 6-Phospho-D-gluconate => D-Ribulose 5-phosphate. 6-Phospho-D-gluconate + NADP+ <=> D-Ribulose 5-phosphate + CO2 + NADPH + H+ (R01528, EC 1.1.1.44). Catalysed by 6-phosphogluconate dehydrogenase: gnd (LMOSLCC2479_1437). Alternatively: 6-Phospho-D-gluconate + NAD+ <=> D-Ribulose 5-phosphate + CO2 + NADH + H+ (R10221, EC 1.1.1.343). Catalysed by 6-phosphogluconate dehydrogenase: gnd.
4) D-Ribulose 5-phosphate <=> D-Xylulose 5-phosphate (R01529, EC 5.1.3.1). Catalysed by ribulose-phosphate 3-epimerase: rpe-1 (LMOSLCC2479_0512), LMOSLCC2479_0744, rpe-3 (LMOSLCC2479_2725), LMOSLCC2479_2727, LMOSLCC2479_0506, rpe-2 (LMOSLCC2479_1882).
5) From the product of step 3: D-Ribulose 5-phosphate <=> D-Ribose 5-phosphate. D-Ribose 5-phosphate <=> D-Ribulose 5-phosphate (R01056, EC 5.3.1.6). Catalysed by ribose 5-phosphate isomerase A: rpiA (LMOSLCC2479_0988); ribose 5-phosphate isomerase B: rpiB (LMOSLCC2479_0745), rpiB-1 (LMOSLCC2479_0345), rpiB-3 (LMOSLCC2479_2728), rpiB-4 (LMOSLCC2479_2740), rpiB-2 (LMOSLCC2479_0505).
6) D-Ribose 5-phosphate + D-Xylulose 5-phosphate <=> Sedoheptulose 7-phosphate + D-Glyceraldehyde 3-phosphate. Sedoheptulose 7-phosphate + D-Glyceraldehyde 3-phosphate <=> D-Ribose 5-phosphate + D-Xylulose 5-phosphate (R01641, EC 2.2.1.1). Catalysed by transketolase: LMOSLCC2479_1045, LMOSLCC2479_1046, tkt-1 (LMOSLCC2479_0342), tkt-3 (LMOSLCC2479_2726), tkt-2 (LMOSLCC2479_1365).
7) Sedoheptulose 7-phosphate + D-Glyceraldehyde 3-phosphate <=> D-Erythrose 4-phosphate + D-Fructose 6-phosphate (R08575, EC 2.2.1.2). Catalysed by transaldolase: talC-1 (LMOSLCC2479_0343), talC-2 (LMOSLCC2479_2821).
8) D-Erythrose 4-phosphate + D-Xylulose 5-phosphate <=> D-Fructose 6-phosphate + D-Glyceraldehyde 3-phosphate. D-Fructose 6-phosphate + D-Glyceraldehyde 3-phosphate <=> D-Erythrose 4-phosphate + D-Xylulose 5-phosphate (R01067, EC 2.2.1.1). Catalysed by transketolase: LMOSLCC2479_1045, LMOSLCC2479_1046, tkt-1, tkt-3, tkt-2.
9) D-Fructose 6-phosphate <=> alpha-D-Glucose 6-phosphate. alpha-D-Glucose 6-phosphate <=> D-Fructose 6-phosphate (R13199, EC 5.3.1.9). Catalysed by glucose-6-phosphate isomerase: pgi (LMOSLCC2479_2428).
10) alpha-D-Glucose 6-phosphate <=> beta-D-Glucose 6-phosphate (R02739, EC 5.3.1.9). Catalysed by glucose-6-phosphate isomerase: pgi.

Reaction sequence 2 (genes listed for only part of it)
1) D-Ribulose 5-phosphate + Formaldehyde <=> D-arabino-Hex-3-ulose 6-phosphate. Reaction R05338. No gene is listed for this step.
2) D-arabino-Hex-3-ulose 6-phosphate <=> D-Fructose 6-phosphate. Reaction R05339. No gene is listed for this step.
3) D-Fructose 6-phosphate => D-Fructose 1,6-bisphosphate. ATP + D-Fructose 6-phosphate <=> ADP + D-Fructose 1,6-bisphosphate (R00756, EC 2.7.1.11). Catalysed by 6-phosphofructokinase 1: pfk (LMOSLCC2479_1633).
4) D-Fructose 1,6-bisphosphate <=> D-Glyceraldehyde 3-phosphate. D-Fructose 1,6-bisphosphate <=> Glycerone phosphate + D-Glyceraldehyde 3-phosphate (R01068, EC 4.1.2.13). Catalysed by fructose-bisphosphate aldolase, class II: LMOSLCC2479_0359, LMOSLCC2479_2198, LMOSLCC2479_2199.

Further reactions
2-Dehydro-3-deoxy-6-phospho-D-gluconate <=> D-Glyceraldehyde 3-phosphate + Pyruvate (R05605, EC 4.1.2.14). Catalysed by 2-dehydro-3-deoxyphosphogluconate aldolase / (4S)-4-hydroxy-2-oxoglutarate aldolase: LMOSLCC2479_2032.
D-Ribose 5-phosphate <=> 5-Phospho-alpha-D-ribose 1-diphosphate. ATP + D-Ribose 5-phosphate <=> AMP + 5-Phospho-alpha-D-ribose 1-diphosphate (R01049, EC 2.7.6.1). Catalysed by ribose-phosphate pyrophosphokinase: prs-2 (LMOSLCC2479_0516), prs-1 (LMOSLCC2479_0199).
D-Fructose 1,6-bisphosphate => D-Fructose 6-phosphate. D-Fructose 1,6-bisphosphate + H2O <=> D-Fructose 6-phosphate + Orthophosphate (R00762, EC 3.1.3.11). Catalysed by fructose-1,6-bisphosphatase III: fbp (LMOSLCC2479_0838).
alpha-D-Glucose 6-phosphate <=> beta-D-Fructose 6-phosphate (R02740, EC 5.3.1.9). Catalysed by glucose-6-phosphate isomerase: pgi.
D-Gluconic acid => 6-Phospho-D-gluconate. ATP + D-Gluconic acid <=> ADP + 6-Phospho-D-gluconate (R01737, EC 2.7.1.12). Catalysed by gluconokinase: gntK (LMOSLCC2479_2790).
alpha-D-Ribose 1-phosphate <=> D-Ribose 5-phosphate (R01057, EC 5.4.2.2, 5.4.2.7). Catalysed by phosphoglucomutase: LMOSLCC2479_2536; phosphopentomutase: deoB (LMOSLCC2479_2017).
2-Deoxy-D-ribose 1-phosphate <=> 2-Deoxy-D-ribose 5-phosphate (R02749, EC 5.4.2.7). Catalysed by phosphopentomutase: deoB.
2-Deoxy-D-ribose 5-phosphate <=> D-Glyceraldehyde 3-phosphate. 2-Deoxy-D-ribose 5-phosphate <=> D-Glyceraldehyde 3-phosphate + Acetaldehyde (R01066, EC 4.1.2.4). Catalysed by deoxyribose-phosphate aldolase: deoC (LMOSLCC2479_2058).

Compounds on the reference map, across all species
Pyruvate; D-Glucose; D-Ribose 5-phosphate; D-Glyceraldehyde 3-phosphate; 5-Phospho-alpha-D-ribose 1-diphosphate; D-Ribose; 3-Phospho-D-glycerate; D-Glucono-1,5-lactone; D-Ribulose 5-phosphate; 2-Dehydro-3-deoxy-D-gluconate; beta-D-Glucose; D-Xylulose 5-phosphate; D-Gluconic acid; D-Glycerate; D-Erythrose 4-phosphate; 6-Phospho-D-gluconate; D-Glyceraldehyde; alpha-D-Ribose 1-phosphate; 2-Phospho-D-glycerate; alpha-D-Glucose 6-phosphate; 2-Deoxy-D-ribose 1-phosphate; 2-Deoxy-D-ribose 5-phosphate; D-Ribose 1,5-bisphosphate; beta-D-Glucose 6-phosphate; 6-Phospho-2-dehydro-D-gluconate; D-Glucono-1,5-lactone 6-phosphate; Deoxyribose; 2-Amino-2-deoxy-D-gluconate; 2-Dehydro-3-deoxy-6-phospho-D-gluconate; beta-D-Fructose 6-phosphate; beta-D-Fructose 1,6-bisphosphate; Sedoheptulose 7-phosphate; D-arabino-Hex-3-ulose 6-phosphate; 2-Keto-D-gluconic acid; D-Glucosaminate-6-phosphate

Name of this pathway: Pentose phosphate pathway - Listeria monocytogenes SLCC2479 (serotype 3c)
KEGG pathway lmoy00030
Class: Metabolism > Carbohydrate metabolism

The pentose phosphate pathway is a process of glucose turnover that produces NADPH as reducing equivalents and pentoses as essential parts of nucleotides. There are two different phases in the pathway. One is irreversible oxidative phase in which glucose-6P is converted to ribulose-5P by oxidative decarboxylation, and NADPH is generated. The other is reversible non-oxidative phase in which phosphorylated sugars are interconverted to generate xylulose-5P, ribulose-5P, and ribose-5P. Phosphoribosyl pyrophosphate (PRPP) formed from ribose-5P is an activated compound used in the biosynthesis of histidine and purine/pyrimidine nucleotides. This pathway map also shows the Entner-Doudoroff pathway where 6-P-gluconate is dehydrated and then cleaved into pyruvate and glyceraldehyde-3P.

Modules complete in this genome
Pentose phosphate pathway (Pentose phosphate cycle) (M00004)
PRPP biosynthesis, ribose-5P => PRPP (M00005)
Pentose phosphate pathway, oxidative phase, glucose-6P => ribulose-5P (M00006)
Pentose phosphate pathway, non-oxidative phase, fructose-6P => ribose-5P (M00007)
